Nicotinate and nicotinamide metabolism in Nitrosomonas europaea ATCC 19718
Subsystem of Nitrosomonas_0 (cgj-tang/MAMBO_MCMC_run), a genome-scale metabolic model of Nitrosomonas europaea ATCC 19718. It holds 11 reactions and 12 genes.
The model file names no subsystems; reactions are grouped by the subsystem or pathway that their identifiers have in BiGG, VMH, KEGG or MetaCyc, so a group may be only a fragment of its pathway.

- NAD + NADPH <-> NADH + NADP in the cytosol_0. NADPH:NAD+ oxidoreductase (B-specific) (EC 1.6.1.1, 1.6.1.2, 1.6.1.3), encoded by ((fig|228410.6.peg.964) or (fig|228410.6.peg.965)) or (fig|228410.6.peg.966).
- ATP + N-Ribosylnicotinamide <-> ADP + H+ + Nicotinamide ribonucleotide in the cytosol_0. ATP:N-ribosylnicotinamide 5'-phosphotransferase (EC 2.7.1.22), encoded by fig|228410.6.peg.1273.
- ATP + Nicotinamide ribonucleotide <-> NAD + PPi in the cytosol_0. ATP:nicotinamide-nucleotide adenylyltransferase (EC 2.7.7.1, 2.7.7.18), encoded by (fig|228410.6.peg.2526) or (fig|228410.6.peg.397).
- ATP + NAD <-> NADP + ADP + H+ in the cytosol_0. ATP:NAD+ 2'-phosphotransferase (EC 2.7.1.23), encoded by fig|228410.6.peg.1659.
- O2 + L-Aspartate -> H2O2 + H+ + Iminoaspartate in the cytosol_0. L aspartate oxygen oxidoreductase (EC 1.4.3.16), encoded by fig|228410.6.peg.2120.
- Glycerone-phosphate + Iminoaspartate -> 2 H2O + Phosphate + Quinolinate in the cytosol_0. glycerone phosphate iminosuccinate alkyltransferase cyclizing (EC 2.5.1.72), encoded by fig|228410.6.peg.73.
- H+ + PRPP + Quinolinate -> CO2 + PPi + Nicotinate ribonucleotide in the cytosol_0. Nicotinate nucleotide pyrophosphate phosphoribosyltransferase carboxylating (EC 2.4.2.19), encoded by (fig|228410.6.peg.2382) or (fig|228410.6.peg.2385).
- ATP + Nicotinate ribonucleotide <-> PPi + Deamido-NAD in the cytosol_0. ATP:nicotinamide-nucleotide adenylyltransferase (EC 2.7.7.1, 2.7.7.18), encoded by (fig|228410.6.peg.397) or (fig|228410.6.peg.2526) or (fig|228410.6.peg.397).
- H2O + ATP + L-Glutamine + Deamido-NAD -> NAD + PPi + AMP + L-Glutamate + 2 H+ in the cytosol_0. Deamido-NAD+:L-glutamine amido-ligase (AMP-forming) (EC 6.3.5.1), encoded by fig|228410.6.peg.2125.
- ATP + NH3 + Deamido-NAD -> NAD + PPi + AMP + 2 H+ in the cytosol_0. deamido NAD ammonia ligase AMP forming (EC 6.3.1.5, 6.3.5.1), encoded by fig|228410.6.peg.2125.
- PRPP + Niacin -> PPi + Nicotinate ribonucleotide in the cytosol_0. Nicotinate D ribonucleotide diphosphate phosphoribosyltransferase (EC 2.4.2.11), encoded by unknown gene.